pentose phosphate pathway (partial) in Clostridium sp.
Subsystem of Generated by homology with MetaCyc database (JunGeng/Microbiota-D3), a genome-scale metabolic model of Clostridium sp.. It holds 3 reactions and 2 genes.

1. ribulose-phosphate 3-epimerase;ribulose phosphate 3-epimerase;pentose-5-phosphate 3-epimerase (RIBULP3EPIM-RXN), EC 5.1.3.1
   D-ribulose 5-phosphate <-> D-xylulose 5-phosphate  (system)
   Genes: WP_008401588.1

2. transketolase;D-fructose 6-phosphate:D-glyceraldehyde-3-phosphate glycolaldehydetransferase (2TRANSKETO-RXN), EC 2.2.1.1
   D-erythrose 4-phosphate + D-xylulose 5-phosphate <-> beta-D-fructofuranose 6-phosphate + D-glyceraldehyde 3-phosphate  (system)
   Genes: WP_044945130.1

3. transketolase;sedoheptulose-7-phosphate:D-glyceraldehyde-3-phosphate glycoaldehyde transferase (1TRANSKETO-RXN), EC 2.2.1.1
   Sedoheptulose7-phosphate + D-glyceraldehyde 3-phosphate <-> ribose-5-phosphate + D-xylulose 5-phosphate  (system)
   Genes: WP_044945130.1

Genes: WP_044945130.1, WP_008401588.1